# phospholipid biosynthesis CL(16:0/17:0cycw7c/17:0cycw7c/16:1(9Z)) (PW001347)

Organism: Escherichia coli K-12 MG1655
Source: ECMDB

## Reactions of these enzymes among the pathway's metabolites
1. Dihydroxyacetone phosphate + Hydrogen Ion + NADPH => NADP + Glycerol 3-phosphate; enzyme: Glycerol-3-phosphate dehydrogenase [NAD(P)+] (gpsA)
2. DG(19:1(9Z)/18:1(9Z)/0:0) + Hydrogen Ion + Cytidine triphosphate => Pyrophosphate + CDP-DG(19:1(9Z)/18:1(9Z)); enzyme: Phosphatidate cytidylyltransferase (cdsA)
3. CDP-DG(19:1(9Z)/18:1(9Z)) + Glycerol 3-phosphate => Hydrogen Ion + Cytidine monophosphate + PGP(18:1(9Z)/18:1(9Z)); enzyme: CDP-diacylglycerol--glycerol-3-phosphate 3-phosphatidyltransferase (pgsA)
4. PGP(16:1(9Z)/16:0) + Water => PG(16:1(9Z)/16:0) + Phosphate; enzyme: Phosphatidylglycerophosphatase A (pgpA), Phosphatidylglycerophosphatase B (pgpB)

## Proteins
1-acyl-sn-glycerol-3-phosphate acyltransferase (plsC, b3018, P26647); Acyl carrier protein (acpP, b1094, P0A6A8); CDP-diacylglycerol--glycerol-3-phosphate 3-phosphatidyltransferase (pgsA, b1912, P0ABF8); CDP-diacylglycerol--serine O-phosphatidyltransferase (pssA, b2585, P23830); Cardiolipin synthase C (clsC, b1046, P75919); Glycerol-3-phosphate acyltransferase (plsB, b4041, P0A7A7); Glycerol-3-phosphate dehydrogenase [NAD(P)+] (gpsA, b3608, P0A6S7); Phosphatidate cytidylyltransferase (cdsA, b0175, P0ABG1); Phosphatidylglycerophosphatase A (pgpA, b0418, P18200); Phosphatidylglycerophosphatase B (pgpB, b1278, P0A924); Phosphatidylserine decarboxylase proenzyme (psd, b4160, P0A8K1)

## Metabolites
CDP-DG(19:1(9Z)/18:1(9Z)); CL(16:0/17:0cycw7c/17:0cycw7c/16:1(9Z)); Carbon dioxide; Coenzyme A; Cytidine monophosphate; Cytidine triphosphate; DG(19:1(9Z)/18:1(9Z)/0:0); Dihydroxyacetone phosphate; Ethanolamine; Glycerol 3-phosphate; Hydrogen ion; L-Serine; LPA(18:1(9Z)/0:0); NADP; NADPH; Octadecenoyl-CoA (N-C18:1CoA); PE(17:0cycw7c/17:0cycw7c); PG(16:1(9Z)/16:0); PGP(16:1(9Z)/16:0); PGP(18:1(9Z)/18:1(9Z)); PS(17:0/17:0); PS(19:iso/18:1(9Z)); Phosphate; Pyrophosphate; Stearoyl-CoA; Water